Carbon metabolism - Bacterioplanes sanyensis
KEGG pathway bsan01200
Organism: Bacterioplanes sanyensis (Prokaryotes > Bacteria > other Gammaproteobacteria > Bacterioplanes)
The steps and any description are KEGG's general ones. This genome's genes are matched to them by orthology.
Class: Pathway map

Carbon metabolism is the most basic aspect of life. This map presents an overall view of central carbon metabolism, where the number of carbons is shown for each compound denoted by a circle, excluding a cofactor (CoA, CoM, THF, or THMPT) that is replaced by an asterisk. The map contains carbon utilization pathways of glycolysis (map00010), pentose phosphate pathway (map00030), and citrate cycle (map00020), and six known carbon fixation pathways (map00710 and map00720) as well as some pathways of methane metabolism (map00680). The six carbon fixation pathways are: (1) reductive pentose phosphate cycle (Calvin cycle) in plants and cyanobacteria that perform oxygenic photosynthesis, (2) reductive citrate cycle in photosynthetic green sulfur bacteria and some chemolithoautotrophs, (3) 3-hydroxypropionate bi-cycle in photosynthetic green nonsulfur bacteria, two variants of 4-hydroxybutyrate pathways in Crenarchaeota called (4) hydroxypropionate-hydroxybutyrate cycle and (5) dicarboxylate-hydroxybutyrate cycle, and (6) reductive acetyl-CoA pathway in methanogenic bacteria.

Citrate cycle (TCA cycle, Krebs cycle) (module M00009, complete in this genome)
1. Acetyl-CoA + Oxaloacetate <=> Citrate. Citrate + CoA <=> Acetyl-CoA + H2O + Oxaloacetate (R00351, EC 2.3.3.1, 2.3.3.5). Catalysed by citrate synthase: gltA (CHH28_15660); 2-methylcitrate synthase: CHH28_14940.
2. Citrate => Isocitrate. Citrate <=> cis-Aconitate + H2O (R01325, EC 4.2.1.3). Catalysed by aconitate hydratase 2 / 2-methylisocitrate dehydratase: acnB (CHH28_13210). Then: Isocitrate <=> cis-Aconitate + H2O (R01900, EC 4.2.1.3). Catalysed by aconitate hydratase 2 / 2-methylisocitrate dehydratase: acnB. Alternatively: Citrate <=> Isocitrate (R01324, EC 4.2.1.3). Catalysed by aconitate hydratase 2 / 2-methylisocitrate dehydratase: acnB.
3. Isocitrate => 2-Oxoglutarate. Isocitrate + NADP+ <=> Oxalosuccinate + NADPH + H+ (R01899, EC 1.1.1.42). Catalysed by isocitrate dehydrogenase: CHH28_14275. Then: Oxalosuccinate <=> 2-Oxoglutarate + CO2 (R00268, EC 1.1.1.42). Catalysed by isocitrate dehydrogenase: CHH28_14275. Alternatively: Isocitrate + NADP+ <=> 2-Oxoglutarate + CO2 + NADPH + H+ (R00267, EC 1.1.1.42). Catalysed by isocitrate dehydrogenase: CHH28_14275.
4. 2-Oxoglutarate + Enzyme N6-(lipoyl)lysine => [Dihydrolipoyllysine-residue succinyltransferase] S-succinyldihydrolipoyllysine. 2-Oxoglutarate + Thiamin diphosphate <=> 3-Carboxy-1-hydroxypropyl-ThPP + CO2 (R00621, EC 1.2.4.2). Catalysed by 2-oxoglutarate dehydrogenase E1 component: CHH28_15635. Then: 3-Carboxy-1-hydroxypropyl-ThPP + Enzyme N6-(lipoyl)lysine <=> [Dihydrolipoyllysine-residue succinyltransferase] S-succinyldihydrolipoyllysine + Thiamin diphosphate (R03316, EC 1.2.4.2). Catalysed by 2-oxoglutarate dehydrogenase E1 component: CHH28_15635. Alternatively: 2-Oxoglutarate + Enzyme N6-(lipoyl)lysine <=> [Dihydrolipoyllysine-residue succinyltransferase] S-succinyldihydrolipoyllysine + CO2 (R01700, EC 1.2.4.2). Catalysed by 2-oxoglutarate dehydrogenase E1 component: CHH28_15635.
5. [Dihydrolipoyllysine-residue succinyltransferase] S-succinyldihydrolipoyllysine => Succinyl-CoA + Enzyme N6-(dihydrolipoyl)lysine. Succinyl-CoA + Enzyme N6-(dihydrolipoyl)lysine <=> CoA + [Dihydrolipoyllysine-residue succinyltransferase] S-succinyldihydrolipoyllysine (R02570, EC 2.3.1.61). Catalysed by 2-oxoglutarate dehydrogenase E2 component (dihydrolipoamide succinyltransferase): CHH28_15630.
6. Enzyme N6-(dihydrolipoyl)lysine => Enzyme N6-(lipoyl)lysine. Enzyme N6-(dihydrolipoyl)lysine + NAD+ <=> Enzyme N6-(lipoyl)lysine + NADH + H+ (R07618, EC 1.8.1.4). Catalysed by dihydrolipoyl dehydrogenase: CHH28_08075, lpdA (CHH28_15625).
7. Succinyl-CoA <=> Succinate. ATP + Succinate + CoA <=> ADP + Orthophosphate + Succinyl-CoA (R00405, EC 6.2.1.5). Catalysed by succinyl-CoA synthetase alpha subunit: CHH28_15615; succinyl-CoA synthetase beta subunit: CHH28_15620.
8. Succinate <=> Fumarate. Quinone + Succinate <=> Hydroquinone + Fumarate (R02164, EC 1.3.5.1). Catalysed by succinate dehydrogenase flavoprotein subunit: CHH28_15645; succinate dehydrogenase iron-sulfur subunit: sdhB (CHH28_15640); succinate dehydrogenase cytochrome b subunit: sdhC (CHH28_15655); succinate dehydrogenase membrane anchor subunit: sdhD (CHH28_15650).
9. Fumarate <=> (S)-Malate. (S)-Malate <=> Fumarate + H2O (R01082, EC 4.2.1.2). Catalysed by fumarate hydratase, class I: CHH28_01230; fumarate hydratase, class II: aspA (CHH28_08485).
10. (S)-Malate => Oxaloacetate. (S)-Malate + Quinone <=> Oxaloacetate + Hydroquinone (R00361, EC 1.1.5.4). Catalysed by malate dehydrogenase (quinone): mqo (CHH28_09830).

Methylcitrate cycle (module M00982, complete in this genome)
1. Oxaloacetate + Propanoyl-CoA <=> 2-Methylcitrate. 2-Methylcitrate + CoA <=> Propanoyl-CoA + Oxaloacetate + H2O (R00931, EC 2.3.3.5). Catalysed by 2-methylcitrate synthase: CHH28_14940.
2. 2-Methylcitrate => 2-Methyl-trans-aconitate. 2-Methylcitrate <=> 2-Methyl-trans-aconitate + H2O (R11263, EC 4.2.1.117). Catalysed by 2-methylcitrate dehydratase (2-methyl-trans-aconitate forming): acnD (CHH28_14935).
3. 2-Methyl-trans-aconitate <=> (Z)-But-2-ene-1,2,3-tricarboxylate (R11264, EC 5.3.3.-). Catalysed by 2-methylaconitate isomerase: prpF (CHH28_14930).
4. (Z)-But-2-ene-1,2,3-tricarboxylate <=> (2S,3R)-3-Hydroxybutane-1,2,3-tricarboxylate. (2S,3R)-3-Hydroxybutane-1,2,3-tricarboxylate <=> (Z)-But-2-ene-1,2,3-tricarboxylate + H2O (R04425, EC 4.2.1.99). Catalysed by aconitate hydratase 2 / 2-methylisocitrate dehydratase: acnB.
5. (2S,3R)-3-Hydroxybutane-1,2,3-tricarboxylate <=> Succinate. (2S,3R)-3-Hydroxybutane-1,2,3-tricarboxylate <=> Pyruvate + Succinate (R00409, EC 4.1.3.30). Catalysed by isocitrate/methylisocitrate lyase: CHH28_11575; methylisocitrate lyase: CHH28_14945.
6. Succinate <=> Fumarate. Reaction R02164 (CHH28_15645, sdhB, sdhC, sdhD), as in step 8 of module M00009.
7. Fumarate <=> (S)-Malate. Reaction R01082 (CHH28_01230, aspA), as in step 9 of module M00009.
8. (S)-Malate => Oxaloacetate. Reaction R00361 (mqo), as in step 10 of module M00009.

Pentose phosphate pathway, non-oxidative phase, fructose-6P => ribose-5P (module M00007, complete in this genome)
1. D-Fructose 6-phosphate + D-Glyceraldehyde 3-phosphate <=> D-Erythrose 4-phosphate + D-Xylulose 5-phosphate (R01067, EC 2.2.1.1). Catalysed by transketolase: tkt (CHH28_01490).
2. D-Erythrose 4-phosphate + D-Fructose 6-phosphate <=> Sedoheptulose 7-phosphate + D-Glyceraldehyde 3-phosphate. Sedoheptulose 7-phosphate + D-Glyceraldehyde 3-phosphate <=> D-Erythrose 4-phosphate + D-Fructose 6-phosphate (R08575, EC 2.2.1.2). Catalysed by transaldolase: tal (CHH28_14240).
3. Sedoheptulose 7-phosphate + D-Glyceraldehyde 3-phosphate <=> D-Ribose 5-phosphate + D-Xylulose 5-phosphate (R01641, EC 2.2.1.1). Catalysed by transketolase: tkt.
4. D-Xylulose 5-phosphate <=> D-Ribulose 5-phosphate. D-Ribulose 5-phosphate <=> D-Xylulose 5-phosphate (R01529, EC 5.1.3.1). Catalysed by ribulose-phosphate 3-epimerase: CHH28_16075.
5. D-Ribulose 5-phosphate <=> D-Ribose 5-phosphate. D-Ribose 5-phosphate <=> D-Ribulose 5-phosphate (R01056, EC 5.3.1.6). Catalysed by ribose 5-phosphate isomerase A: CHH28_05285.

Entner-Doudoroff pathway, glucose-6P => glyceraldehyde-3P + pyruvate (module M00008, complete in this genome)
1. beta-D-Glucose 6-phosphate => D-Glucono-1,5-lactone 6-phosphate. beta-D-Glucose 6-phosphate + NADP+ <=> D-Glucono-1,5-lactone 6-phosphate + NADPH + H+ (R02736, EC 1.1.1.363, 1.1.1.49). Catalysed by glucose-6-phosphate 1-dehydrogenase: zwf (CHH28_12695).
2. D-Glucono-1,5-lactone 6-phosphate => 6-Phospho-D-gluconate. D-Glucono-1,5-lactone 6-phosphate + H2O <=> 6-Phospho-D-gluconate (R02035, EC 3.1.1.31). Catalysed by 6-phosphogluconolactonase: pgl (CHH28_12700).
3. 6-Phospho-D-gluconate => 2-Dehydro-3-deoxy-6-phospho-D-gluconate. 6-Phospho-D-gluconate <=> 2-Dehydro-3-deoxy-6-phospho-D-gluconate + H2O (R02036, EC 4.2.1.12). Catalysed by phosphogluconate dehydratase: CHH28_12705.
4. 2-Dehydro-3-deoxy-6-phospho-D-gluconate <=> D-Glyceraldehyde 3-phosphate + Pyruvate (R05605, EC 4.1.2.14). Catalysed by 2-dehydro-3-deoxyphosphogluconate aldolase / (4S)-4-hydroxy-2-oxoglutarate aldolase: CHH28_12710.

Glycine cleavage system (module M00621, complete in this genome)
1. Glycine + Lipoylprotein <=> [Protein]-S8-aminomethyldihydrolipoyllysine + CO2 (R03425, EC 1.4.4.2). Catalysed by glycine cleavage system P protein (glycine dehydrogenase): gcvP (CHH28_16795).
2. [Protein]-S8-aminomethyldihydrolipoyllysine + Tetrahydrofolate <=> Dihydrolipoylprotein + 5,10-Methylenetetrahydrofolate + Ammonia (R04125, EC 2.1.2.10). Catalysed by glycine cleavage system T protein (aminomethyltransferase): gcvT (CHH28_16785).
3. Dihydrolipoylprotein => Lipoylprotein. Dihydrolipoylprotein + NAD+ <=> Lipoylprotein + NADH + H+ (R03815, EC 1.8.1.4). Catalysed by dihydrolipoyl dehydrogenase: CHH28_08075, lpdA.
4. From the substrate of step 2: Glycine + Tetrahydrofolate => Ammonia + 5,10-Methylenetetrahydrofolate. Glycine + Tetrahydrofolate + NAD+ <=> 5,10-Methylenetetrahydrofolate + Ammonia + CO2 + NADH + H+ (R01221, EC 1.4.1.27). Catalysed by glycine cleavage system P protein (glycine dehydrogenase): gcvP; dihydrolipoyl dehydrogenase: CHH28_08075, lpdA; glycine cleavage system T protein (aminomethyltransferase): gcvT; glycine cleavage system H protein: gcvH (CHH28_16790).

Serine biosynthesis, glycerate-3P => serine (module M00020, complete in this genome)
1. 3-Phospho-D-glycerate => 3-Phosphonooxypyruvate. 3-Phospho-D-glycerate + NAD+ <=> 3-Phosphonooxypyruvate + NADH + H+ (R01513, EC 1.1.1.95). Catalysed by D-3-phosphoglycerate dehydrogenase / 2-oxoglutarate reductase: CHH28_01710.
2. 3-Phosphonooxypyruvate => O-Phospho-L-serine. O-Phospho-L-serine + 2-Oxoglutarate <=> 3-Phosphonooxypyruvate + L-Glutamate (R04173, EC 2.6.1.52). Catalysed by phosphoserine aminotransferase: CHH28_17670.
3. O-Phospho-L-serine => L-Serine. O-Phospho-L-serine + H2O <=> L-Serine + Orthophosphate (R00582, EC 3.1.3.3). Catalysed by phosphoserine phosphatase: serB (CHH28_09370); phosphoserine / homoserine phosphotransferase: thrH (CHH28_15015).

Cysteine biosynthesis, serine => cysteine (module M00021, complete in this genome)
1. L-Serine => O-Acetyl-L-serine. L-Serine + Acetyl-CoA <=> O-Acetyl-L-serine + CoA (R00586, EC 2.3.1.30). Catalysed by serine O-acetyltransferase: cysE (CHH28_11270).
2. O-Acetyl-L-serine + Hydrogen sulfide => L-Cysteine. O-Acetyl-L-serine + Hydrogen sulfide <=> L-Cysteine + Acetate (R00897, EC 2.5.1.47). Catalysed by cysteine synthase: cysK (CHH28_16950).

Reductive pentose phosphate cycle (Calvin cycle) (module M00165, partly present)
1. CO2 + D-Ribulose 1,5-bisphosphate => 3-Phospho-D-glycerate. Reaction R00024. No gene is listed for this step.
2. 3-Phospho-D-glycerate <=> 3-Phospho-D-glyceroyl phosphate. ATP + 3-Phospho-D-glycerate <=> ADP + 3-Phospho-D-glyceroyl phosphate (R01512, EC 2.7.2.3). Catalysed by phosphoglycerate kinase: pgk (CHH28_06955).
3. 3-Phospho-D-glyceroyl phosphate <=> D-Glyceraldehyde 3-phosphate. D-Glyceraldehyde 3-phosphate + Orthophosphate + NAD+ <=> 3-Phospho-D-glyceroyl phosphate + NADH + H+ (R01061, EC 1.2.1.12). Catalysed by glyceraldehyde 3-phosphate dehydrogenase (phosphorylating): gap (CHH28_12005).
4. D-Glyceraldehyde 3-phosphate <=> Glycerone phosphate (R01015, EC 5.3.1.1). Catalysed by triosephosphate isomerase (TIM): CHH28_00475.
5. D-Glyceraldehyde 3-phosphate + Glycerone phosphate <=> D-Fructose 1,6-bisphosphate. D-Fructose 1,6-bisphosphate <=> Glycerone phosphate + D-Glyceraldehyde 3-phosphate (R01068, EC 4.1.2.13). Catalysed by fructose-bisphosphate aldolase, class II: CHH28_07080.
6. D-Fructose 1,6-bisphosphate => D-Fructose 6-phosphate. D-Fructose 1,6-bisphosphate + H2O <=> D-Fructose 6-phosphate + Orthophosphate (R00762, EC 3.1.3.11). Catalysed by fructose-1,6-bisphosphatase I: CHH28_08050.
7. D-Fructose 6-phosphate + D-Glyceraldehyde 3-phosphate <=> D-Erythrose 4-phosphate + D-Xylulose 5-phosphate. Reaction R01067 (tkt), as in step 1 of module M00007.
8. D-Erythrose 4-phosphate + Glycerone phosphate => Sedoheptulose 1,7-bisphosphate. Sedoheptulose 1,7-bisphosphate <=> Glycerone phosphate + D-Erythrose 4-phosphate (R01829, EC 4.1.2.13). Catalysed by fructose-bisphosphate aldolase, class II: CHH28_07080.
9. From the product of step 7: D-Erythrose 4-phosphate + D-Fructose 6-phosphate <=> Sedoheptulose 7-phosphate + D-Glyceraldehyde 3-phosphate. Reaction R08575 (tal), as in step 2 of module M00007.
10. From the product of step 8: Sedoheptulose 1,7-bisphosphate => Sedoheptulose 7-phosphate. Reaction R01845. No gene is listed for this step.
11. Sedoheptulose 7-phosphate + D-Glyceraldehyde 3-phosphate <=> D-Ribose 5-phosphate + D-Xylulose 5-phosphate. Reaction R01641 (tkt), as in step 3 of module M00007.
12. D-Ribose 5-phosphate <=> D-Ribulose 5-phosphate. Reaction R01056 (CHH28_05285), as in step 5 of module M00007.
13. From the product of step 11: D-Xylulose 5-phosphate <=> D-Ribulose 5-phosphate. Reaction R01529 (CHH28_16075), as in step 4 of module M00007.
14. D-Ribulose 5-phosphate => D-Ribulose 1,5-bisphosphate. Reaction R01523. No gene is listed for this step.

Pentose phosphate pathway (Pentose phosphate cycle) (module M00004, partly present)
1. beta-D-Glucose 6-phosphate => D-Glucono-1,5-lactone 6-phosphate. Reaction R02736 (zwf), as in step 1 of module M00008. Alternatively: beta-D-Glucose 6-phosphate + NAD+ <=> D-Glucono-1,5-lactone 6-phosphate + NADH + H+ (R10907, EC 1.1.1.363). Catalysed by glucose-6-phosphate 1-dehydrogenase: zwf.
2. D-Glucono-1,5-lactone 6-phosphate => 6-Phospho-D-gluconate. Reaction R02035 (pgl), as in step 2 of module M00008.
3. 6-Phospho-D-gluconate => D-Ribulose 5-phosphate. Reaction R01528 or R10221. No gene is listed for this step.
4. D-Ribulose 5-phosphate <=> D-Xylulose 5-phosphate. Reaction R01529 (CHH28_16075), as in step 4 of module M00007.
5. From the product of step 3: D-Ribulose 5-phosphate <=> D-Ribose 5-phosphate. Reaction R01056 (CHH28_05285), as in step 5 of module M00007.
6. D-Ribose 5-phosphate + D-Xylulose 5-phosphate <=> Sedoheptulose 7-phosphate + D-Glyceraldehyde 3-phosphate. Reaction R01641 (tkt), as in step 3 of module M00007.
7. Sedoheptulose 7-phosphate + D-Glyceraldehyde 3-phosphate <=> D-Erythrose 4-phosphate + D-Fructose 6-phosphate. Reaction R08575 (tal), as in step 2 of module M00007.
8. D-Erythrose 4-phosphate + D-Xylulose 5-phosphate <=> D-Fructose 6-phosphate + D-Glyceraldehyde 3-phosphate. Reaction R01067 (tkt), as in step 1 of module M00007.
9. D-Fructose 6-phosphate <=> alpha-D-Glucose 6-phosphate. alpha-D-Glucose 6-phosphate <=> D-Fructose 6-phosphate (R13199, EC 5.3.1.9). Catalysed by glucose-6-phosphate isomerase: CHH28_19455.
10. alpha-D-Glucose 6-phosphate <=> beta-D-Glucose 6-phosphate (R02739, EC 5.3.1.9). Catalysed by glucose-6-phosphate isomerase: CHH28_19455.

Glycolysis (Embden-Meyerhof pathway), glucose => pyruvate (module M00001, partly present)
1. alpha-D-Glucose => alpha-D-Glucose 6-phosphate. Reaction R01786 or R02189 or R09085. No gene is listed for this step.
2. alpha-D-Glucose 6-phosphate <=> D-Fructose 6-phosphate. Reaction R13199 (CHH28_19455), as in step 9 of module M00004.
3. D-Fructose 6-phosphate => D-Fructose 1,6-bisphosphate. Reaction R00756 or R05805. No gene is listed for this step.
4. D-Fructose 1,6-bisphosphate <=> Glycerone phosphate + D-Glyceraldehyde 3-phosphate. Reaction R01068 (CHH28_07080), as in step 5 of module M00165.
5. Glycerone phosphate <=> D-Glyceraldehyde 3-phosphate. Reaction R01015 (CHH28_00475), as in step 4 of module M00165.
6. D-Glyceraldehyde 3-phosphate <=> 3-Phospho-D-glyceroyl phosphate. Reaction R01061 (gap), as in step 3 of module M00165.
7. 3-Phospho-D-glyceroyl phosphate <=> 3-Phospho-D-glycerate. Reaction R01512 (pgk), as in step 2 of module M00165.
8. 3-Phospho-D-glycerate <=> 2-Phospho-D-glycerate. 2-Phospho-D-glycerate <=> 3-Phospho-D-glycerate (R01518, EC 5.4.2.12). Catalysed by 2,3-bisphosphoglycerate-independent phosphoglycerate mutase: CHH28_19270.
9. 2-Phospho-D-glycerate <=> Phosphoenolpyruvate. 2-Phospho-D-glycerate <=> Phosphoenolpyruvate + H2O (R00658, EC 4.2.1.11). Catalysed by enolase 1/2/3: CHH28_08735.
10. Phosphoenolpyruvate => Pyruvate. Reaction R00200. No gene is listed for this step.

Glyoxylate cycle (module M00012, partly present)
1. Acetyl-CoA + Oxaloacetate <=> Citrate. Reaction R00351 (gltA, CHH28_14940), as in step 1 of module M00009.
2. Citrate => cis-Aconitate. Reaction R01325 (acnB), as in step 2 of module M00009.
3. cis-Aconitate => Isocitrate. Reaction R01900 (acnB), as in step 2 of module M00009.
4. Isocitrate => Glyoxylate. Isocitrate <=> Succinate + Glyoxylate (R00479, EC 4.1.3.1). Catalysed by isocitrate/methylisocitrate lyase: CHH28_11575.
5. Acetyl-CoA + Glyoxylate <=> (S)-Malate. (S)-Malate + CoA <=> Acetyl-CoA + H2O + Glyoxylate (R00472, EC 2.3.3.9). Catalysed by malate synthase: CHH28_15530.
6. (S)-Malate <=> Oxaloacetate. Reaction R00342. No gene is listed for this step.

C4-dicarboxylic acid cycle, phosphoenolpyruvate carboxykinase type (module M00170, partly present)
1. Phosphoenolpyruvate => Oxaloacetate. Orthophosphate + Oxaloacetate <=> H2O + Phosphoenolpyruvate + CO2 (R00345, EC 4.1.1.31). Catalysed by phosphoenolpyruvate carboxylase: CHH28_11200.
2. Oxaloacetate <=> L-Aspartate. Reaction R00355. No gene is listed for this step.
3. L-Aspartate <=> Oxaloacetate. Reaction R00355. No gene is listed for this step.
4. Oxaloacetate => Phosphoenolpyruvate. ATP + Oxaloacetate <=> ADP + Phosphoenolpyruvate + CO2 (R00341, EC 4.1.1.49). Catalysed by phosphoenolpyruvate carboxykinase (ATP): CHH28_03475.

Further reactions
3-Hydroxypropionyl-CoA => Propenoyl-CoA. 3-Hydroxypropionyl-CoA <=> Propenoyl-CoA + H2O (R03045, EC 4.2.1.17). Catalysed by 3-hydroxyacyl-CoA dehydrogenase / enoyl-CoA hydratase / 3-hydroxybutyryl-CoA epimerase: CHH28_09885; 3-hydroxyacyl-CoA dehydrogenase / enoyl-CoA hydratase / 3-hydroxybutyryl-CoA epimerase / enoyl-CoA isomerase: CHH28_16105.
Crotonoyl-CoA <=> (S)-3-Hydroxybutanoyl-CoA. (S)-3-Hydroxybutanoyl-CoA <=> Crotonoyl-CoA + H2O (R03026, EC 4.2.1.17). Catalysed by 3-hydroxyacyl-CoA dehydrogenase / enoyl-CoA hydratase / 3-hydroxybutyryl-CoA epimerase: CHH28_09885; 3-hydroxyacyl-CoA dehydrogenase / enoyl-CoA hydratase / 3-hydroxybutyryl-CoA epimerase / enoyl-CoA isomerase: CHH28_16105.
(S)-3-Hydroxybutanoyl-CoA <=> Acetoacetyl-CoA. (S)-3-Hydroxybutanoyl-CoA + NAD+ <=> Acetoacetyl-CoA + NADH + H+ (R01975, EC 1.1.1.35). Catalysed by 3-hydroxyacyl-CoA dehydrogenase / enoyl-CoA hydratase / 3-hydroxybutyryl-CoA epimerase: CHH28_09885; 3-hydroxyacyl-CoA dehydrogenase / enoyl-CoA hydratase / 3-hydroxybutyryl-CoA epimerase / enoyl-CoA isomerase: CHH28_16105.
Acetoacetyl-CoA <=> Acetyl-CoA. 2 Acetyl-CoA <=> CoA + Acetoacetyl-CoA (R00238, EC 2.3.1.9). Catalysed by acetyl-CoA C-acetyltransferase: CHH28_02350, CHH28_07755, CHH28_09880, CHH28_10515, CHH28_16600.
Pyruvate => Phosphoenolpyruvate. ATP + Pyruvate + H2O <=> AMP + Phosphoenolpyruvate + Orthophosphate (R00199, EC 2.7.9.2). Catalysed by pyruvate, water dikinase: CHH28_14970.
Acetoacetyl-CoA <=> (R)-3-Hydroxybutanoyl-CoA. (R)-3-Hydroxybutanoyl-CoA + NADP+ <=> Acetoacetyl-CoA + NADPH + H+ (R01977, EC 1.1.1.36). Catalysed by acetoacetyl-CoA reductase: CHH28_14760.
(R)-3-Hydroxybutanoyl-CoA <=> Crotonoyl-CoA. (R)-3-Hydroxybutanoyl-CoA <=> Crotonoyl-CoA + H2O (R03027, EC 4.2.1.55). Catalysed by 3-hydroxybutyryl-CoA dehydratase: CHH28_13925.
Pyruvate => Oxaloacetate. ATP + Pyruvate + HCO3- <=> ADP + Orthophosphate + Oxaloacetate (R00344, EC 6.4.1.1). Catalysed by pyruvate carboxylase subunit A: accC (CHH28_06670); pyruvate carboxylase subunit B: oadA (CHH28_06675).
Glycine => L-Serine. 5,10-Methylenetetrahydrofolate + Glycine + H2O <=> Tetrahydrofolate + L-Serine (R00945, EC 2.1.2.1). Catalysed by glycine hydroxymethyltransferase: glyA (CHH28_19140).
D-Glycerate => 3-Phospho-D-glycerate. ATP + D-Glycerate <=> ADP + 3-Phospho-D-glycerate (R01514, EC 2.7.1.31). Catalysed by D-glycerate 3-kinase: CHH28_12735.
Acetyl phosphate <=> Acetyl-CoA. Acetyl-CoA + Orthophosphate <=> CoA + Acetyl phosphate (R00230, EC 2.3.1.8). Catalysed by phosphate acetyltransferase: CHH28_16935.
Acetate => Acetyl-CoA. ATP + Acetate + CoA <=> AMP + Diphosphate + Acetyl-CoA (R00235, EC 6.2.1.1). Catalysed by acetyl-CoA synthetase: CHH28_10505, acs (CHH28_12270).
10-Formyltetrahydrofolate => 5,10-Methenyltetrahydrofolate. 5,10-Methenyltetrahydrofolate + H2O <=> 10-Formyltetrahydrofolate + H+ (R01655, EC 3.5.4.9). Catalysed by methylenetetrahydrofolate dehydrogenase (NADP+) / methenyltetrahydrofolate cyclohydrolase: CHH28_14005.
5,10-Methenyltetrahydrofolate => 5,10-Methylenetetrahydrofolate. 5,10-Methylenetetrahydrofolate + NADP+ <=> 5,10-Methenyltetrahydrofolate + NADPH (R01220, EC 1.5.1.5). Catalysed by methylenetetrahydrofolate dehydrogenase (NADP+) / methenyltetrahydrofolate cyclohydrolase: CHH28_14005.
5,10-Methylenetetrahydrofolate => 5-Methyltetrahydrofolate. 5-Methyltetrahydrofolate + NAD+ <=> 5,10-Methylenetetrahydrofolate + NADH + H+ (R07168, EC 1.5.1.54). Catalysed by methylenetetrahydrofolate reductase (NADH): metF (CHH28_05575).
(S)-Malate <=> Pyruvate + CO2. (S)-Malate + NADP+ <=> Pyruvate + CO2 + NADPH + H+ (R00216, EC 1.1.1.40). Catalysed by malate dehydrogenase (oxaloacetate-decarboxylating)(NADP+): CHH28_03415.
D-Ribose 5-phosphate <=> 5-Phospho-alpha-D-ribose 1-diphosphate. ATP + D-Ribose 5-phosphate <=> AMP + 5-Phospho-alpha-D-ribose 1-diphosphate (R01049, EC 2.7.6.1). Catalysed by ribose-phosphate pyrophosphokinase: CHH28_00185, CHH28_00400.
Pyruvate => Acetyl-CoA. Pyruvate + CoA + NAD+ <=> Acetyl-CoA + CO2 + NADH + H+ (R00209, EC 1.2.1.104). Catalysed by pyruvate dehydrogenase E1 component: aceE (CHH28_15185); dihydrolipoyl dehydrogenase: CHH28_08075, lpdA; pyruvate dehydrogenase E2 component (dihydrolipoyllysine-residue acetyltransferase): aceF (CHH28_15180).
2-Oxoglutarate => Succinyl-CoA. 2-Oxoglutarate + CoA + NAD+ <=> Succinyl-CoA + CO2 + NADH + H+ (R08549, EC 1.2.1.105). Catalysed by 2-oxoglutarate dehydrogenase E1 component: CHH28_15635; dihydrolipoyl dehydrogenase: CHH28_08075, lpdA; 2-oxoglutarate dehydrogenase E2 component (dihydrolipoamide succinyltransferase): CHH28_15630.
alpha-D-Glucose 6-phosphate <=> beta-D-Fructose 6-phosphate (R02740, EC 5.3.1.9). Catalysed by glucose-6-phosphate isomerase: CHH28_19455.
L-Serine => Ammonia + Pyruvate. L-Serine <=> Pyruvate + Ammonia (R00220, EC 4.3.1.17, 4.3.1.19). Catalysed by L-serine dehydratase: CHH28_10655; threonine dehydratase: ilvA (CHH28_05290).
Ammonia => Carbamoyl phosphate. ATP + Ammonia + HCO3- <=> ADP + Carbamoyl phosphate + H2O (R00150, EC 2.7.2.2). Catalysed by carbamate kinase: arcC (CHH28_02195).
Formaldehyde => Formate. S-Formylglutathione + H2O <=> Formate + Glutathione (R00527, EC 3.1.2.12). Catalysed by S-formylglutathione hydrolase: fghA (CHH28_16525).
Formaldehyde => Formate. S-(Hydroxymethyl)glutathione + NAD+ <=> S-Formylglutathione + NADH + H+ (R06983, EC 1.1.1.284). Catalysed by S-(hydroxymethyl)glutathione dehydrogenase / alcohol dehydrogenase: CHH28_16520.

Modules complete in this genome
Serine biosynthesis, glycerate-3P => serine (M00020)
Cysteine biosynthesis, serine => cysteine (M00021)
Citrate cycle, first carbon oxidation, oxaloacetate => 2-oxoglutarate (M00010)
Citrate cycle, second carbon oxidation, 2-oxoglutarate => oxaloacetate (M00011)
PRPP biosynthesis, ribose-5P => PRPP (M00005)
Pentose phosphate pathway, non-oxidative phase, fructose-6P => ribose-5P (M00007)
Entner-Doudoroff pathway, glucose-6P => glyceraldehyde-3P + pyruvate (M00008)
Citrate cycle (TCA cycle, Krebs cycle) (M00009)
Glycine cleavage system (M00621)
Pyruvate oxidation, pyruvate => acetyl-CoA (M00307)
Methylcitrate cycle (M00982)
